Path2Models BMID000000141579: Linoleic acid metabolism
Organism: Pseudomonas entomophila (strain L48)
1 reaction and 3 genes.
The model assigns no subsystems; reactions are grouped by the KEGG pathway of their KEGG reaction, so a group may be only a fragment of its pathway. Arrows are two-way because the pipeline did not curate directions.

1. Linoleoyl-CoA,hydrogen-donor:oxygen oxidoreductase (MNXR60361_i), EC 1.14.19.-, 1.14.19.3
   2 H2O + gamma-linolenate + an oxidized electron acceptor <=> AH2 + linoleate + dioxygen  (intracellular)
   Genes: MetaCyc_GJB8_175_MONOMER or MetaCyc_GJB8_2638_MONOMER or MetaCyc_GJB8_5253_MONOMER